One subsystem of AGORA2 Staphylococcus epidermidis NIH051668, a genome-scale metabolic model of Staphylococcus epidermidis NIH051668, version 2.01: 11 reactions and 7 genes.

- ATP + Cobinamide + H+ <=> Adenosyl cobinamide + triphosphate(5-) in the cytosol. Cobinamide adenyltransferase (EC 2.5.1.17), no gene assigned. MetaNetX MNXR81868.
- Adenosyl cobinamide + ATP => Adenosyl cobinamide phosphate + ADP + H+ in the cytosol. Adenosyl cobinamide kinase (EC 2.7.1.156), encoded by HMPREF1386_RS05605 or WP_002438418.1. MetaNetX MNXR81559.
- Adenosyl cobinamide phosphate + GTP + H+ => Adenosine-GDP-cobinamide + Diphosphate in the cytosol. Adenosyl cobinamide phosphate guanyltransferase (EC 2.7.1.156), no gene assigned. MetaNetX MNXR356.
- Adenosine-GDP-cobinamide + N1-(alpha-D-ribosyl)-5,6-dimethylbenzimidazole => Adenosylcobalamin + GMP + H+ in the cytosol. Adenosylcobalamin 5-phosphate synthase (EC 3.1.3.73), no gene assigned. MetaNetX MNXR81563.
- Adenosyl cobinamide + GTP => Adenosyl cobinamide phosphate + GDP + H+ in the cytosol. Adenosyl cobinamide kinase (GTP) (EC 2.7.1.156), encoded by WP_002438418.1 or HMPREF1386_RS05605. MetaNetX MNXR85460.
- 2 S-Adenosyl-L-methionine + Coproporphyrinogen III => 2 CO2 + 2 5-Deoxyadenosine + 2 L-methionine + Protoporphyrinogen IX in the cytosol. Oxygen Independent coproporphyrinogen-III oxidase (EC 1.3.99.22), no gene assigned. MetaNetX MNXR1273.
- N1-(5-Phospho-alpha-D-ribosyl)-5,6-dimethylbenzimidazole + H2O => phosphate + N1-(alpha-D-ribosyl)-5,6-dimethylbenzimidazole in the cytosol. alpha-ribazole 5-phosphate phosphatase (EC 3.1.3.-), no gene assigned. MetaNetX MNXR4671.
- S-Adenosyl-L-methionine + Uroporphyrinogen III <=> S-Adenosyl-L-homocysteine + H+ + Precorrin 1 in the cytosol. S adenosyl L methionine uroporphyrinogen III C methyltransferase, encoded by HMPREF1386_RS05340 or HMPREF1386_RS04435. MetaNetX MNXR5475.
- S-Adenosyl-L-methionine + Precorrin 1 <=> S-Adenosyl-L-homocysteine + dihydrosirohydrochlorin in the cytosol. S adenosyl L methionine precorrin 1 C methyltransferase, encoded by HMPREF1386_RS05340 or HMPREF1386_RS04435. MetaNetX MNXR6043.
- dihydrosirohydrochlorin + NAD+ => H+ + NADH + sirohydrochlorin in the cytosol. sirohydrochlorin dehydrogenase (NAD) (EC 1.3.1.76, 2.1.1.107), encoded by 1155131.3.1494_2.peg or 1155131.3.1684_1.peg or 1155131.3.1685_2.peg. MetaNetX MNXR69898.
- Fe2+ + sirohydrochlorin => 3 H+ + Siroheme in the cytosol. sirohydrochlorin ferrochelatase (EC 2.1.1.107, 1.3.1.76, 4.99.1.4), no gene assigned. MetaNetX MNXR69900.

Subsystem: Vitamin B12 metabolism